Transport, Inner Membrane in Shigella flexneri 2a str. 2457T (part 1 of 2)
Subsystem of Shigella flexneri 2a str. 2457T (cnapy-org/metabolic-pathway-maps), a genome-scale metabolic model of Shigella flexneri 2a str. 2457T. It holds 300 reactions and 194 genes.

reaction | equation | compartment | EC | gene rule | PMID
1,2 diacylglycerol transport via flipping (periplasm to cytoplasm, n-C12:0) | 1,2-Diacyl-sn-glycerol (didodecanoyl, n-C12:0) [periplasm] => 1,2-Diacyl-sn-glycerol (didodecanoyl, n-C12:0) [cytosol] | several | - | - | -
1,2 diacylglycerol transport via flipping (periplasm to cytoplasm, n-C14:0) | 1,2-Diacyl-sn-glycerol (ditetradecanoyl, n-C14:0) [periplasm] => 1,2-Diacyl-sn-glycerol (ditetradecanoyl, n-C14:0) [cytosol] | several | - | - | -
1,2 diacylglycerol transport via flipping (periplasm to cytoplasm, n-C14:1) | 1,2-Diacyl-sn-glycerol (ditetradec-7-enoyl, n-C14:1) [periplasm] => 1,2-Diacyl-sn-glycerol (ditetradec-7-enoyl, n-C14:1) [cytosol] | several | - | - | -
1,2 diacylglycerol transport via flipping (periplasm to cytoplasm, n-C16:0) | 1,2-Diacyl-sn-glycerol (dihexadecanoyl, n-C16:0) [periplasm] => 1,2-Diacyl-sn-glycerol (dihexadecanoyl, n-C16:0) [cytosol] | several | - | - | -
1,2 diacylglycerol transport via flipping (periplasm to cytoplasm, n-C16:1) | 1,2-Diacyl-sn-glycerol (dihexadec-9-enoyl, n-C16:1) [periplasm] => 1,2-Diacyl-sn-glycerol (dihexadec-9-enoyl, n-C16:1) [cytosol] | several | - | - | -
1,2 diacylglycerol transport via flipping (periplasm to cytoplasm, n-C18:0) | 1,2-Diacyl-sn-glycerol (dioctadecanoyl, n-C18:0) [periplasm] => 1,2-Diacyl-sn-glycerol (dioctadecanoyl, n-C18:0) [cytosol] | several | - | - | -
1,2 diacylglycerol transport via flipping (periplasm to cytoplasm, n-C18:1) | 1,2-Diacyl-sn-glycerol (dioctadec-11-enoyl, n-C18:1) [periplasm] => 1,2-Diacyl-sn-glycerol (dioctadec-11-enoyl, n-C18:1) [cytosol] | several | - | - | -
(R)-Propane-1,2-diol facilitated transport (periplasm) | (R)-Propane-1,2-diol [periplasm] <=> (R)-Propane-1,2-diol [cytosol] | several | - | - | -
(S)-Propane-1,2-diol facilitated transport (periplasm) | (S)-Propane-1,2-diol [periplasm] <=> (S)-Propane-1,2-diol [cytosol] | several | - | - | -
(S)-Propane-1,2-diol facilitated transport (periplasm) | (S)-Propane-1,2-diol [periplasm] <=> (S)-Propane-1,2-diol [cytosol] | several | - | glpF | -
1,4-alpha-D-glucan transport via ABC system (periplasm) | 1,4-alpha-D-glucan [periplasm] + ATP [cytosol] + H2O [cytosol] => 1,4-alpha-D-glucan [cytosol] + ADP [cytosol] + H+ [cytosol] + Phosphate [cytosol] | several | - | malG and malE and malF and malK | -
2,3-diaminopropionate transport in via proton symport | 2,3-diaminopropionate [periplasm] + H+ [periplasm] => 2,3-diaminopropionate [cytosol] + H+ [cytosol] | several | - | - | -
2-Acyl-sn-glycero-3-phosphatidate (n-C12:0) transporter via facilitated diffusion (periplasm) | 2-dodecanoyl-sn-glycerol 3-phosphate [periplasm] => 2-dodecanoyl-sn-glycerol 3-phosphate [cytosol] | several | - | ygeD | -
2-Acyl-sn-glycero-3-phosphatidate (n-C14:0) transporter via facilitated diffusion (periplasm) | 2-tetradecanoyl-sn-glycerol 3-phosphate [periplasm] => 2-tetradecanoyl-sn-glycerol 3-phosphate [cytosol] | several | - | ygeD | -
2-Acyl-sn-glycero-3-phosphatidate (n-C14:1) transporter via facilitated diffusion (periplasm) | 2-tetradec-7-enoyl-sn-glycerol 3-phosphate [periplasm] => 2-tetradec-7-enoyl-sn-glycerol 3-phosphate [cytosol] | several | - | ygeD | -
2-Acyl-sn-glycero-3-phosphatidate (n-C16:0) transporter via facilitated diffusion (periplasm) | 2-hexadecanoyl-sn-glycerol 3-phosphate [periplasm] => 2-hexadecanoyl-sn-glycerol 3-phosphate [cytosol] | several | - | ygeD | -
2-Acyl-sn-glycero-3-phosphatidate (n-C16:1) transporter via facilitated diffusion (periplasm) | 2-hexadec-9-enoyl-sn-glycerol 3-phosphate [periplasm] => 2-hexadec-9-enoyl-sn-glycerol 3-phosphate [cytosol] | several | - | ygeD | -
2-Acyl-sn-glycero-3-phosphatidate (n-C18:0) transporter via facilitated diffusion (periplasm) | 2-octadecanoyl-sn-glycerol 3-phosphate [periplasm] => 2-octadecanoyl-sn-glycerol 3-phosphate [cytosol] | several | - | ygeD | -
2-Acyl-sn-glycero-3-phosphatidate (n-C18:1) transporter via facilitated diffusion (periplasm) | 2-octadec-11-enoyl-sn-glycerol 3-phosphate [periplasm] => 2-octadec-11-enoyl-sn-glycerol 3-phosphate [cytosol] | several | - | ygeD | -
2-Acyl-sn-glycero-3-phosphoethanolamine (n-C12:0) transporter via facilitated diffusion (periplasm) | 2-Acyl-sn-glycero-3-phosphoethanolamine (n-C12:0) [periplasm] => 2-Acyl-sn-glycero-3-phosphoethanolamine (n-C12:0) [cytosol] | several | - | ygeD | -
2-Acyl-sn-glycero-3-phosphoethanolamine (n-C14:0) transporter via facilitated diffusion (periplasm) | 2-Acyl-sn-glycero-3-phosphoethanolamine (n-C14:0) [periplasm] => 2-Acyl-sn-glycero-3-phosphoethanolamine (n-C14:0) [cytosol] | several | - | ygeD | -
2-Acyl-sn-glycero-3-phosphoethanolamine (n-C14:1) transporter via facilitated diffusion (periplasm) | 2-Acyl-sn-glycero-3-phosphoethanolamine (n-C14:1) [periplasm] => 2-Acyl-sn-glycero-3-phosphoethanolamine (n-C14:1) [cytosol] | several | - | ygeD | -
2-Acyl-sn-glycero-3-phosphoethanolamine (n-C16:0) transporter via facilitated diffusion (periplasm) | 2-Acyl-sn-glycero-3-phosphoethanolamine (n-C16:0) [periplasm] => 2-Acyl-sn-glycero-3-phosphoethanolamine (n-C16:0) [cytosol] | several | - | ygeD | -
2-Acyl-sn-glycero-3-phosphoethanolamine (n-C16:1) transporter via facilitated diffusion (periplasm) | 2-Acyl-sn-glycero-3-phosphoethanolamine (n-C16:1) [periplasm] => 2-Acyl-sn-glycero-3-phosphoethanolamine (n-C16:1) [cytosol] | several | - | ygeD | -
2-Acyl-sn-glycero-3-phosphoethanolamine (n-C18:0) transporter via facilitated diffusion (periplasm) | 2-Acyl-sn-glycero-3-phosphoethanolamine (n-C18:0) [periplasm] => 2-Acyl-sn-glycero-3-phosphoethanolamine (n-C18:0) [cytosol] | several | - | ygeD | -
2-Acyl-sn-glycero-3-phosphoethanolamine (n-C18:1) transporter via facilitated diffusion (periplasm) | 2-Acyl-sn-glycero-3-phosphoethanolamine (n-C18:1) [periplasm] => 2-Acyl-sn-glycero-3-phosphoethanolamine (n-C18:1) [cytosol] | several | - | ygeD | -
2-Acyl-sn-glycero-3-phosphoglycerol (n-C12:0) transporter via facilitated diffusion (periplasm) | 2-Acyl-sn-glycero-3-phosphoglycerol (n-C12:0) [periplasm] => 2-Acyl-sn-glycero-3-phosphoglycerol (n-C12:0) [cytosol] | several | - | ygeD | -
2-Acyl-sn-glycero-3-phosphoglycerol (n-C14:0) transporter via facilitated diffusion (periplasm) | 2-Acyl-sn-glycero-3-phosphoglycerol (n-C14:0) [periplasm] => 2-Acyl-sn-glycero-3-phosphoglycerol (n-C14:0) [cytosol] | several | - | ygeD | -
2-Acyl-sn-glycero-3-phosphoglycerol (n-C14:1) transporter via facilitated diffusion (periplasm) | 2-Acyl-sn-glycero-3-phosphoglycerol (n-C14:1) [periplasm] => 2-Acyl-sn-glycero-3-phosphoglycerol (n-C14:1) [cytosol] | several | - | ygeD | -
2-Acyl-sn-glycero-3-phosphoglycerol (n-C16:0) transporter via facilitated diffusion (periplasm) | 2-Acyl-sn-glycero-3-phosphoglycerol (n-C16:0) [periplasm] => 2-Acyl-sn-glycero-3-phosphoglycerol (n-C16:0) [cytosol] | several | - | ygeD | -
2-Acyl-sn-glycero-3-phosphoglycerol (n-C16:1) transporter via facilitated diffusion (periplasm) | 2-Acyl-sn-glycero-3-phosphoglycerol (n-C16:1) [periplasm] => 2-Acyl-sn-glycero-3-phosphoglycerol (n-C16:1) [cytosol] | several | - | ygeD | -
2-Acyl-sn-glycero-3-phosphoglycerol (n-C18:0) transporter via facilitated diffusion (periplasm) | 2-Acyl-sn-glycero-3-phosphoglycerol (n-C18:0) [periplasm] => 2-Acyl-sn-glycero-3-phosphoglycerol (n-C18:0) [cytosol] | several | - | ygeD | -
2-Acyl-sn-glycero-3-phosphoglycerol (n-C18:1) transporter via facilitated diffusion (periplasm) | 2-Acyl-sn-glycero-3-phosphoglycerol (n-C18:1) [periplasm] => 2-Acyl-sn-glycero-3-phosphoglycerol (n-C18:1) [cytosol] | several | - | ygeD | -
3-hydroxypropionate transport via proton symport (periplasm) | 3-Hydroxypropanoate [cytosol] + H+ [cytosol] => 3-Hydroxypropanoate [periplasm] + H+ [periplasm] | several | - | - | -
5-Methylthio-D-ribose transport via proton symport (periplasm) | 5-Methylthio-D-ribose [cytosol] + H+ [cytosol] => 5-Methylthio-D-ribose [periplasm] + H+ [periplasm] | several | - | - | -
Acetaldehyde reversible transport (periplasm) | Acetaldehyde [periplasm] <=> Acetaldehyde [cytosol] | several | - | thrL | -
N-Acetyl-D-glucosamine transport via PEP:Pyr PTS  (periplasm) | N-Acetyl-D-glucosamine [periplasm] + Phosphoenolpyruvate [cytosol] => N-Acetyl-D-glucosamine 6-phosphate [cytosol] + Pyruvate [cytosol] | several | - | (ptsH and crr and ptsG and ptsI) or (ptsH and nagE and ptsI) | -
Pyruvate reversible transport via proton symport (periplasm) | H+ [periplasm] + Pyruvate [periplasm] <=> H+ [cytosol] + Pyruvate [cytosol] | several | - | - | -
N-acetyl-D-mannosamine transport via PTS  (periplasm) | N-Acetyl-D-mannosamine [periplasm] + Phosphoenolpyruvate [cytosol] => N-Acetyl-D-mannosamine 6-phosphate [cytosol] + Pyruvate [cytosol] | several | - | ptsH and manY and manX and manZ and ptsI | -
N-acetylmuramate transport via PEP:Pyr PTS (periplasm) | N-Acetylmuramate [periplasm] + Phosphoenolpyruvate [cytosol] => N-acetylmuramate 6-phosphate [cytosol] + Pyruvate [cytosol] | several | - | ptsH and crr and S2630 and ptsI | -
N-acetylneuraminate proton symport (periplasm) | N-Acetylneuraminate [periplasm] + H+ [periplasm] => N-Acetylneuraminate [cytosol] + H+ [cytosol] | several | - | nanT | -
O-Acetyl-L-serine export via facilitated transport | O-Acetyl-L-serine [cytosol] => O-Acetyl-L-serine [periplasm] | several | - | yfiK or ydeD | -
Acetate reversible transport via proton symport (periplasm) | Acetate [periplasm] + H+ [periplasm] <=> Acetate [cytosol] + H+ [cytosol] | several | - | - | -
Na+/Acetate symport (periplasm) | Acetate [periplasm] + Sodium [periplasm] => Acetate [cytosol] + Sodium [cytosol] | several | - | yjcG | -
Adenine transport via proton symport (reversible) (periplasm) | Adenine [periplasm] + H+ [periplasm] <=> Adenine [cytosol] + H+ [cytosol] | several | - | yicE or yicO | -
Adenosine transport in via proton symport (periplasm) | Adenosine [periplasm] + H+ [periplasm] => Adenosine [cytosol] + H+ [cytosol] | several | - | nupG or nupC | -
Adenosylcobalamin transport via ABC system (periplasm) | Adenosylcobalamin [periplasm] + ATP [cytosol] + H2O [cytosol] => Adenosylcobalamin [cytosol] + ADP [cytosol] + H+ [cytosol] + Phosphate [cytosol] | several | - | btuD and btuC and yadT | -
2-oxoglutarate reversible transport via symport (periplasm) | 2-Oxoglutarate [periplasm] + H+ [periplasm] <=> 2-Oxoglutarate [cytosol] + H+ [cytosol] | several | - | kgtP | -
D-alanyl-D-alanine (DalaDala) transport via ABC system (periplasm) | D-Alanyl-D-alanine [periplasm] + ATP [cytosol] + H2O [cytosol] => ADP [cytosol] + D-Alanyl-D-alanine [cytosol] + H+ [cytosol] + Phosphate [cytosol] | several | - | dppD and dppB and dppA and dppC and dppF | -
L-alanine transport via ABC system (periplasm) | L-Alanine [periplasm] + ATP [cytosol] + H2O [cytosol] => ADP [cytosol] + L-Alanine [cytosol] + H+ [cytosol] + Phosphate [cytosol] | several | - | livJ and livG and livF and livH and livM | -
L-alanine transport in via proton symport (periplasm) | L-Alanine [periplasm] + H+ [periplasm] <=> L-Alanine [cytosol] + H+ [cytosol] | several | - | - | -
L-alanine transport in via proton symport (periplasm) | L-Alanine [periplasm] + H+ [periplasm] => L-Alanine [cytosol] + H+ [cytosol] | several | - | cycA | -
Aerobactin transport via ABC system (periplasm) | Aerobactin [periplasm] + ATP [cytosol] + H2O [cytosol] => ADP [cytosol] + Aerobactin [cytosol] + H+ [cytosol] + Phosphate [cytosol] | several | - | fhuC and fhuB and fhuD | -
Arbutin transport via PEP:Pyr PTS (periplasm) | Arbutin [periplasm] + Phosphoenolpyruvate [cytosol] => Arbutin 6-phosphate [cytosol] + Pyruvate [cytosol] | several | - | ptsH and bglF and ptsI | -
L-ascorbate transport via PEP:Pyr PTS (periplasm) | L-Ascorbate [periplasm] + Phosphoenolpyruvate [cytosol] => L-ascorbate-6-phosphate [cytosol] + Pyruvate [cytosol] | several | - | sgaB and ptsI and ptsH and ptxA and sgaT | -
L-asparagine transport via ABC system (periplasm) | L-Asparagine [periplasm] + ATP [cytosol] + H2O [cytosol] => ADP [cytosol] + L-Asparagine [cytosol] + H+ [cytosol] + Phosphate [cytosol] | several | - | - | -
Arsenite efflux via ATP hydrolysis (periplasm) | Arsenite [cytosol] + ATP [cytosol] + H2O [cytosol] => ADP [cytosol] + Arsenite [periplasm] + H+ [cytosol] + Phosphate [cytosol] | several | 3.6.3.16 | arsB | -
L-aspartate transport via ABC system (periplasm) | L-Aspartate [periplasm] + ATP [cytosol] + H2O [cytosol] => ADP [cytosol] + L-Aspartate [cytosol] + H+ [cytosol] + Phosphate [cytosol] | several | 3.6.3.21 | gltK and ybeJ and gltJ and gltL | -
L-aspartate transport in via proton symport (periplasm) | L-Aspartate [periplasm] + H+ [periplasm] <=> L-Aspartate [cytosol] + H+ [cytosol] | several | - | - | -
Aspartate transport via proton symport (2 H) (periplasm) | L-Aspartate [periplasm] + 2 H+ [periplasm] => L-Aspartate [cytosol] + 2 H+ [cytosol] | several | - | dctA | -
L-asparate transport via proton symport (3 H) (periplasm) | L-Aspartate [periplasm] + 3 H+ [periplasm] => L-Aspartate [cytosol] + 3 H+ [cytosol] | several | - | dcuA or dcuB | -
L-aspartate transport in via proton symport (periplasm) | L-Aspartate [periplasm] + H+ [periplasm] => L-Aspartate [cytosol] + H+ [cytosol] | several | - | gltP | -
Beta-alanine transport in via proton symport (periplasm) | Beta-Alanine [periplasm] + H+ [periplasm] => Beta-Alanine [cytosol] + H+ [cytosol] | several | - | cycA | -
Biotin transport via proton symport (periplasm) | Biotin [periplasm] + H+ [periplasm] => Biotin [cytosol] + H+ [cytosol] | several | - | - | -
Butanesulfonate transport via ABC system (periplasm) | ATP [cytosol] + Butanesulfonate [periplasm] + H2O [cytosol] => ADP [cytosol] + Butanesulfonate [cytosol] + H+ [cytosol] + Phosphate [cytosol] | several | - | (ycbE and ycbO and ssuC) or (tauB and tauA and tauC) | -
Cobinamide transport via ABC system (uptake, periplasm) | ATP [cytosol] + Cobinamide [periplasm] + H2O [cytosol] => ADP [cytosol] + Cobinamide [cytosol] + H+ [cytosol] + Phosphate [cytosol] | several | 3.6.3.33 | btuD and btuC and yadT | -
Cob(1)alamin transport via ABC system (periplasm) | ATP [cytosol] + Cob(I)alamin [periplasm] + H2O [cytosol] => ADP [cytosol] + Cob(I)alamin [cytosol] + H+ [cytosol] + Phosphate [cytosol] | several | 3.6.3.33 | btuD and btuC and yadT | -
L-Cysteinylglycine (Cys-Gly) transport via ABC system (periplasm) | ATP [cytosol] + Cys-Gly [periplasm] + H2O [cytosol] => ADP [cytosol] + Cys-Gly [cytosol] + H+ [cytosol] + Phosphate [cytosol] | several | - | dppD and dppB and dppA and dppC and dppF | -
Choline transport via ABC system (periplasm) | ATP [cytosol] + Choline [periplasm] + H2O [cytosol] => ADP [cytosol] + Choline [cytosol] + H+ [cytosol] + Phosphate [cytosol] | several | - | yehY and yehW and yehX and yehZ | -
Chitobiose transport via PEP:Pyr PTS (periplasm) | N,N'-diacetylchitobiose [periplasm] + Phosphoenolpyruvate [cytosol] => Diacetylchitobiose-6-phosphate [cytosol] + Pyruvate [cytosol] | several | - | ptsI | -
CO2 transporter via diffusion (periplasm) | CO2 [periplasm] <=> CO2 [cytosol] | several | - | thrL | -
Coprogen transport via ABC system (periplasm) | ATP [cytosol] + Coprogen [periplasm] + H2O [cytosol] => ADP [cytosol] + Coprogen [cytosol] + H+ [cytosol] + Phosphate [cytosol] | several | - | fhuC and fhuB and fhuD | -
L-carnitine transport via ABC system (periplasm) | ATP [cytosol] + L-Carnitine [periplasm] + H2O [cytosol] => ADP [cytosol] + L-Carnitine [cytosol] + H+ [cytosol] + Phosphate [cytosol] | several | - | proW and proV and proX | -
L-carnitine outward transport (H+ antiport) | L-Carnitine [periplasm] + H+ [periplasm] <=> L-Carnitine [cytosol] + H+ [cytosol] | several | - | proP | -
Carnitine/butyrobetaine antiporter (periplasm) | L-Carnitine [periplasm] + Gamma-butyrobetaine [cytosol] => L-Carnitine [cytosol] + Gamma-butyrobetaine [periplasm] | several | - | caiT | -
Crotonobetaine transport via ABC system (periplasm) | ATP [cytosol] + Crotonobetaine [periplasm] + H2O [cytosol] => ADP [cytosol] + Crotonobetaine [cytosol] + H+ [cytosol] + Phosphate [cytosol] | several | - | proW and proV and proX | -
Cronobetaine outward transport (H+ antiport) | Crotonobetaine [periplasm] + H+ [periplasm] <=> Crotonobetaine [cytosol] + H+ [cytosol] | several | - | proP | -
D-cysteine uptake via ABC system (periplasm) | ATP [cytosol] + D-Cysteine [periplasm] + H2O [cytosol] => ADP [cytosol] + D-Cysteine [cytosol] + H+ [cytosol] + Phosphate [cytosol] | several | - | - | -
Cytidine transport in via proton symport (periplasm) | Cytidine [periplasm] + H+ [periplasm] => Cytidine [cytosol] + H+ [cytosol] | several | - | nupC or nupG | -
Cytidine transport in via proton symport (periplasm) | Cytidine [periplasm] + H+ [periplasm] <=> Cytidine [cytosol] + H+ [cytosol] | several | - | - | -
D-lactate transport via proton symport (periplasm) | H+ [periplasm] + D-Lactate [periplasm] <=> H+ [cytosol] + D-Lactate [cytosol] | several | - | lldP or yghK | -
Deoxyadenosine transport in via proton symport (periplasm) | Deoxyadenosine [periplasm] + H+ [periplasm] => Deoxyadenosine [cytosol] + H+ [cytosol] | several | - | nupG or nupC | -
D-alanine transport in via proton symport (periplasm) | D-Alanine [periplasm] + H+ [periplasm] => D-Alanine [cytosol] + H+ [cytosol] | several | - | cycA | -
M-diaminopimelic acid ABC transport (periplasm) | Meso-2,6-Diaminoheptanedioate [periplasm] + ATP [cytosol] + H2O [cytosol] => Meso-2,6-Diaminoheptanedioate [cytosol] + ADP [cytosol] + H+ [cytosol] + Phosphate [cytosol] | several | - | - | -
Deoxycytidine transport in via proton symport (periplasm) | Deoxycytidine [periplasm] + H+ [periplasm] => Deoxycytidine [cytosol] + H+ [cytosol] | several | - | nupC or nupG | -
2-dehydro-3-deoxy-D-gluconate transport via proton symport, reversible (periplasm) | 2-Dehydro-3-deoxy-D-gluconate [periplasm] + H+ [periplasm] <=> 2-Dehydro-3-deoxy-D-gluconate [cytosol] + H+ [cytosol] | several | - | kdgT | -
Deoxyguanosine transport in via proton symport (periplasm) | Deoxyguanosine [periplasm] + H+ [periplasm] => Deoxyguanosine [cytosol] + H+ [cytosol] | several | - | nupG | -
Dihydroxyacetone transport via facilitated diffusion (periplasm) | Dihydroxyacetone [periplasm] <=> Dihydroxyacetone [cytosol] | several | - | - | -
Deoxyinosine transport in via proton symport (periplasm) | Deoxyinosine [periplasm] + H+ [periplasm] => Deoxyinosine [cytosol] + H+ [cytosol] | several | - | nupG | -
Dimethyl sulfoxide transport via diffusion (periplasm) | Dimethyl sulfoxide [periplasm] <=> Dimethyl sulfoxide [cytosol] | several | - | thrL | -
D-serine transport in via proton symport (periplasm) | H+ [periplasm] + D-Serine [periplasm] => H+ [cytosol] + D-Serine [cytosol] | several | - | cycA | -
Deoxyuridine transport in via proton symport (periplasm) | Deoxyuridine [periplasm] + H+ [periplasm] => Deoxyuridine [cytosol] + H+ [cytosol] | several | - | nupG or nupC | -
Ethanolamine transport in via proton symport | Ethanolamine [periplasm] + H+ [periplasm] => Ethanolamine [cytosol] + H+ [cytosol] | several | - | - | -
Ethanesulfonate transport via ABC system (periplasm) | ATP [cytosol] + Ethanesulfonate [periplasm] + H2O [cytosol] => ADP [cytosol] + Ethanesulfonate [cytosol] + H+ [cytosol] + Phosphate [cytosol] | several | - | ycbE and ycbO and ssuC | -
Ethanol reversible transport via diffusion (periplasm) | Ethanol [periplasm] <=> Ethanol [cytosol] | several | - | thrL | -
Fructose-6-phosphate transport via phosphate antiport (periplasm) | D-Fructose 6-phosphate [periplasm] + 2 Phosphate [cytosol] => D-Fructose 6-phosphate [cytosol] + 2 Phosphate [periplasm] | several | - | uhpT | -
Formaldehyde transport via diffusion (periplasm) | Formaldehyde [periplasm] <=> Formaldehyde [cytosol] | several | - | thrL | -
Enterochelin transport (secretion) | Enterochelin [cytosol] + H+ [periplasm] => Enterochelin [periplasm] + H+ [cytosol] | several | - | ybdA | -
Fructoselysine transport via proton symport (periplasm) | Fructoselysine [periplasm] + H+ [periplasm] => Fructoselysine [cytosol] + H+ [cytosol] | several | - | frlA | -
D-fructuronate transport via proton symport, reversible (periplasm) | D-Fructuronate [periplasm] + H+ [periplasm] <=> D-Fructuronate [cytosol] + H+ [cytosol] | several | - | gntP | -
Fructose transport via PEP:Pyr PTS (f6p generating) (periplasm) | D-Fructose [periplasm] + Phosphoenolpyruvate [cytosol] => D-Fructose 6-phosphate [cytosol] + Pyruvate [cytosol] | several | - | ptsH and manY and manX and manZ and ptsI | -
D-fructose transport via PEP:Pyr PTS (periplasm) | D-Fructose [periplasm] + Phosphoenolpyruvate [cytosol] => D-Fructose 1-phosphate [cytosol] + Pyruvate [cytosol] | several | - | ptsH and fruA and fruB and ptsI | -
L-fucose transport via proton symport (periplasm) | L-Fucose [periplasm] + H+ [periplasm] <=> L-Fucose [cytosol] + H+ [cytosol] | several | - | fucP | -
Fumarate transport via proton symport (2 H) (periplasm) | Fumarate [periplasm] + 2 H+ [periplasm] => Fumarate [cytosol] + 2 H+ [cytosol] | several | - | dctA | -
Fumarate transport via proton symport (3 H) (periplasm) | Fumarate [periplasm] + 3 H+ [periplasm] => Fumarate [cytosol] + 3 H+ [cytosol] | several | - | dcuB or dcuA or dcuC | -
Glucose-6-phosphate transport via phosphate antiport (periplasm) | D-Glucose 6-phosphate [periplasm] + 2 Phosphate [cytosol] => D-Glucose 6-phosphate [cytosol] + 2 Phosphate [periplasm] | several | - | uhpT | -
L-galactonate transport via proton symport (periplasm) | L-Galactonate [periplasm] + H+ [periplasm] => L-Galactonate [cytosol] + H+ [cytosol] | several | - | yjiZ | -
D-galactonate transport via proton symport (periplasm) | D-Galactonate [periplasm] + H+ [periplasm] => D-Galactonate [cytosol] + H+ [cytosol] | several | - | dgoT | -
D-galactarte transport via proton symport, reversible (periplasm) | D-Galactarate [periplasm] + H+ [periplasm] <=> D-Galactarate [cytosol] + H+ [cytosol] | several | - | S2996 or yhaU | -
Galactitol transport via PEP:Pyr PTS (periplasm) | Galactitol [periplasm] + Phosphoenolpyruvate [cytosol] => Galactitol 1-phosphate [cytosol] + Pyruvate [cytosol] | several | - | ptsH and gatB and gatA and gatC and ptsI | -
D-galacturonate transport via proton symport, reversible (periplasm) | D-Galacturonate [periplasm] + H+ [periplasm] <=> D-Galacturonate [cytosol] + H+ [cytosol] | several | - | exuT | -
D-galactose transport via ABC system (periplasm) | ATP [cytosol] + D-Galactose [periplasm] + H2O [cytosol] => ADP [cytosol] + D-Galactose [cytosol] + H+ [cytosol] + Phosphate [cytosol] | several | 3.6.3.17 | mglB and mglA and mglC | -
D-galactose transport in via proton symport (periplasm) | D-Galactose [periplasm] + H+ [periplasm] => D-Galactose [cytosol] + H+ [cytosol] | several | - | galP | -
D-Glucosamine 6-phosphate transport via phosphate antiport (periplasm) | D-Glucosamine 6-phosphate [periplasm] + 2 Phosphate [cytosol] => D-Glucosamine 6-phosphate [cytosol] + 2 Phosphate [periplasm] | several | - | uhpT | -
D-glucosamine transport via PEP:Pyr PTS (periplasm) | D-Glucosamine [periplasm] + Phosphoenolpyruvate [cytosol] => D-Glucosamine 6-phosphate [cytosol] + Pyruvate [cytosol] | several | - | ptsH and manY and manX and manZ and ptsI | -
D-gluconate transport via proton symport, reversible (periplasm) | D-Gluconate [periplasm] + H+ [periplasm] <=> D-Gluconate [cytosol] + H+ [cytosol] | several | - | gntU or gntP or gntT | -
D-glucarate transport via proton symport, reversible (periplasm) | D-Glucarate [periplasm] + H+ [periplasm] <=> D-Glucarate [cytosol] + H+ [cytosol] | several | - | yhaU or S2996 | -
D-glucuronate transport via proton symport, reversible (periplasm) | D-Glucuronate [periplasm] + H+ [periplasm] <=> D-Glucuronate [cytosol] + H+ [cytosol] | several | - | kdgT or exuT | -
D-glucose transport via ABC system (periplasm) | ATP [cytosol] + D-Glucose [periplasm] + H2O [cytosol] => ADP [cytosol] + D-Glucose [cytosol] + H+ [cytosol] + Phosphate [cytosol] | several | 3.6.3.17 | mglB and mglA and mglC | -
D-glucose transport via PEP:Pyr PTS (periplasm) | D-Glucose [periplasm] + Phosphoenolpyruvate [cytosol] => D-Glucose 6-phosphate [cytosol] + Pyruvate [cytosol] | several | - | (ptsH and crr and ptsG and ptsI) or (ptsH and crr and malX and ptsI) or (ptsH and manY and manX and manZ and ptsI) | -
D-glucose transport in via proton symport (periplasm) | D-Glucose [periplasm] + H+ [periplasm] => D-Glucose [cytosol] + H+ [cytosol] | several | - | galP | -
L-glutamine transport via ABC system (periplasm) | ATP [cytosol] + L-Glutamine [periplasm] + H2O [cytosol] => ADP [cytosol] + L-Glutamine [cytosol] + H+ [cytosol] + Phosphate [cytosol] | several | 3.6.3.21 | glnP and glnH and glnQ | -
L-glutamate transport via ABC system (periplasm) | ATP [cytosol] + L-Glutamate [periplasm] + H2O [cytosol] => ADP [cytosol] + L-Glutamate [cytosol] + H+ [cytosol] + Phosphate [cytosol] | several | 3.6.3.21 | gltK and ybeJ and gltJ and gltL | -
4-aminobutyrate/glutamate antiport (periplasm) | 4-Aminobutanoate [cytosol] + L-Glutamate [periplasm] <=> 4-Aminobutanoate [periplasm] + L-Glutamate [cytosol] | several | - | xasA | -
4-aminobutyrate transport in via proton symport (periplasm) | 4-Aminobutanoate [periplasm] + H+ [periplasm] => 4-Aminobutanoate [cytosol] + H+ [cytosol] | several | - | gabP | -
L-glutamate transport via proton symport, reversible (periplasm) | L-Glutamate [periplasm] + H+ [periplasm] <=> L-Glutamate [cytosol] + H+ [cytosol] | several | - | gltP | -
Na+/glutamate symport (periplasm) | L-Glutamate [periplasm] + Sodium [periplasm] => L-Glutamate [cytosol] + Sodium [cytosol] | several | - | gltS | -
Glyceraldehyde facilitated diffusion (periplasm) | D-Glyceraldehyde [periplasm] <=> D-Glyceraldehyde [cytosol] | several | - | glpF | -
Glycine betaine transport via ABC system (periplasm) | ATP [cytosol] + Glycine betaine [periplasm] + H2O [cytosol] => ADP [cytosol] + Glycine betaine [cytosol] + H+ [cytosol] + Phosphate [cytosol] | several | - | yehY and yehW and yehX and yehZ | -
Glycine betaine transport via proton symport (periplasm) | Glycine betaine [periplasm] + H+ [periplasm] <=> Glycine betaine [cytosol] + H+ [cytosol] | several | - | proP | -
Glycine betaine transport via proton symport (periplasm) | Glycine betaine [periplasm] + H+ [periplasm] => Glycine betaine [cytosol] + H+ [cytosol] | several | - | proP | -
Glycerol-3-phosphate : phosphate antiporter (periplasm) | Glycerol 3-phosphate [periplasm] + Phosphate [cytosol] => Glycerol 3-phosphate [cytosol] + Phosphate [periplasm] | several | - | glpT | -
D-glycerate transport via proton symport, reversible (periplasm) | (R)-Glycerate [periplasm] + H+ [periplasm] <=> (R)-Glycerate [cytosol] + H+ [cytosol] | several | - | S2996 or yhaU | -
Glycolate transport via proton symport, reversible (periplasm) | Glycolate [periplasm] + H+ [periplasm] <=> Glycolate [cytosol] + H+ [cytosol] | several | - | lldP or yghK | -
Glycolate transport via sodium symport (periplasm) | Glycolate [periplasm] + Sodium [periplasm] => Glycolate [cytosol] + Sodium [cytosol] | several | - | yjcG | -
Glycerol transport via channel (periplasm) | Glycerol [cytosol] <=> Glycerol [periplasm] | several | - | glpF or thrL | -
Glycine transport in via proton symport (periplasm) | Glycine [periplasm] + H+ [periplasm] => Glycine [cytosol] + H+ [cytosol] | several | - | cycA | -
Glycine transport in via proton symport (periplasm) | Glycine [periplasm] + H+ [periplasm] <=> Glycine [cytosol] + H+ [cytosol] | several | - | - | -
Guanosine transport in via proton symport (periplasm) | Guanosine [periplasm] + H+ [periplasm] => Guanosine [cytosol] + H+ [cytosol] | several | - | nupG | -
Guanine transport in via proton symport (periplasm) | Guanine [periplasm] + H+ [periplasm] => Guanine [cytosol] + H+ [cytosol] | several | - | yicE | -
Guanine transport via diffusion (periplasm) | Guanine [periplasm] <=> Guanine [cytosol] | several | - | - | -
H2O transport via diffusion (periplasm) | H2O [periplasm] <=> H2O [cytosol] | several | - | thrL or aqpZ | -
H2s transport (periplasm) | Hydrogen sulfide [cytosol] => Hydrogen sulfide [periplasm] | several | - | thrL | -
Hydrogen transport diffusion (periplasm) | H2 [periplasm] <=> H2 [cytosol] | several | - | thrL | -
L-histidine transport via ABC system (periplasm) | ATP [cytosol] + H2O [cytosol] + L-Histidine [periplasm] => ADP [cytosol] + H+ [cytosol] + L-Histidine [cytosol] + Phosphate [cytosol] | several | 3.6.3.21 | hisP and hisJ and hisM and hisQ | -
L-histidine reversible transport via proton symport (periplasm) | H+ [periplasm] + L-Histidine [periplasm] <=> H+ [cytosol] + L-Histidine [cytosol] | several | - | aroP | -
L-homoserineserine efflux via proton symport | H+ [periplasm] + L-Homoserine [cytosol] => H+ [cytosol] + L-Homoserine [periplasm] | several | - | ybiF or yigK | -
Hypoxanthine transport (periplasm) | Hypoxanthine [periplasm] <=> Hypoxanthine [cytosol] | several | - | - | -
L-isoleucine transport via ABC system (periplasm) | ATP [cytosol] + H2O [cytosol] + L-Isoleucine [periplasm] => ADP [cytosol] + H+ [cytosol] + L-Isoleucine [cytosol] + Phosphate [cytosol] | several | - | livJ and livG and livF and livH and livM | -
L-isoleucine reversible transport via proton symport (periplasm) | H+ [periplasm] + L-Isoleucine [periplasm] <=> H+ [cytosol] + L-Isoleucine [cytosol] | several | - | brnQ | -
Indole transport via proton symport, reversible (periplasm) | H+ [periplasm] + Indole [periplasm] <=> H+ [cytosol] + Indole [cytosol] | several | - | mtr | -
Na+/myo-inositol symporter (periplasm) | Myo-Inositol [periplasm] + Sodium [periplasm] => Myo-Inositol [cytosol] + Sodium [cytosol] | several | - | yidK | -
Inosine transport in via proton symport (periplasm) | H+ [periplasm] + Inosine [periplasm] => H+ [cytosol] + Inosine [cytosol] | several | - | nupG | -
Isethionate transport via ABC system (periplasm) | ATP [cytosol] + H2O [cytosol] + Isethionic acid [periplasm] => ADP [cytosol] + H+ [cytosol] + Isethionic acid [cytosol] + Phosphate [cytosol] | several | - | (tauB and tauA and tauC) or (ycbE and ycbO and ssuC) | -
KDO(2)-lipid IV A transport via ABC system (periplasm) | ATP [cytosol] + H2O [cytosol] + KDO(2)-lipid IV(A) [cytosol] => ADP [cytosol] + H+ [cytosol] + KDO(2)-lipid IV(A) [periplasm] + Phosphate [cytosol] | several | - | msbA | -
L-lactate reversible transport via proton symport (periplasm) | H+ [periplasm] + L-Lactate [periplasm] <=> H+ [cytosol] + L-Lactate [cytosol] | several | - | lldP or yghK | -